A KEGG organism pathway
Organism: Bacillus thuringiensis YWC2-8 (Prokaryotes > Bacteria > Bacilli > Bacillus)
Projected from a reference pathway through KEGG orthologs, so not all of it need apply to this organism.

## Reaction sequence 1
1. D-Glucose 1-phosphate => dTDP-glucose. dTTP + D-Glucose 1-phosphate <=> Diphosphate + dTDP-glucose (R02328, EC 2.7.7.24). Catalysed by glucose-1-phosphate thymidylyltransferase: AQ980_23745.
2. dTDP-glucose => dTDP-4-oxo-6-deoxy-D-glucose. dTDP-glucose <=> dTDP-4-oxo-6-deoxy-D-glucose + H2O (R06513, EC 4.2.1.46). Catalysed by dTDP-glucose 4,6-dehydratase: AQ980_23735.
3. dTDP-4-oxo-6-deoxy-D-glucose <=> dTDP-4-dehydro-beta-L-rhamnose (R06514, EC 5.1.3.13). Catalysed by dTDP-4-dehydrorhamnose 3,5-epimerase: AQ980_23740.
4. dTDP-4-dehydro-beta-L-rhamnose => dTDP-L-rhamnose. dTDP-L-rhamnose + NADP+ <=> dTDP-4-dehydro-beta-L-rhamnose + NADPH + H+ (R02777, EC 1.1.1.133). Catalysed by dTDP-4-dehydrorhamnose reductase: AQ980_23730.

## Reaction sequence 2 (genes listed for only part of it)
1. D-Glucose 1-phosphate <=> CDP-glucose. CTP + D-Glucose 1-phosphate <=> Diphosphate + CDP-glucose (R00956, EC 2.7.7.33). Catalysed by glucose-1-phosphate cytidylyltransferase: AQ980_13195, AQ980_12445.
2. CDP-glucose => CDP-4-dehydro-6-deoxy-D-glucose. CDP-glucose <=> CDP-4-dehydro-6-deoxy-D-glucose + H2O (R02426, EC 4.2.1.45). Catalysed by CDP-glucose 4,6-dehydratase: AQ980_13190, AQ980_12430.
3. CDP-4-dehydro-6-deoxy-D-glucose => CDP-4-dehydro-3,6-dideoxy-D-glucose. Reaction R03391 or R03392. No gene is listed for this step.
4. CDP-4-dehydro-3,6-dideoxy-D-glucose => CDP-abequose. Reaction R08711. No gene is listed for this step.

## Further reactions
* UDP-N-acetyl-alpha-D-glucosamine => UDP-2-acetamido-2,6-dideoxy-beta-L-arabino-hexos-4-ulose. UDP-N-acetyl-alpha-D-glucosamine <=> UDP-2-acetamido-2,6-dideoxy-beta-L-arabino-hexos-4-ulose + H2O (R09697, EC 4.2.1.115). Catalysed by UDP-N-acetylglucosamine 4,6-dehydratase: AQ980_11170.
* UDP-glucose => UDP-glucuronate. UDP-glucose + H2O + 2 NAD+ <=> UDP-glucuronate + 2 NADH + 2 H+ (R00286, EC 1.1.1.22). Catalysed by UDPglucose 6-dehydrogenase: AQ980_03000, AQ980_03315.
* UDP-N-acetyl-alpha-D-glucosamine => UDP-N-acetyl-2-amino-2-deoxy-D-glucuronate. UDP-N-acetyl-alpha-D-glucosamine + 2 NAD+ + H2O <=> UDP-N-acetyl-2-amino-2-deoxy-D-glucuronate + 2 NADH + 2 H+ (R00421, EC 1.1.1.136). Catalysed by UDP-N-acetyl-D-glucosamine dehydrogenase: AQ980_28190.
* UDP-2-acetamido-4-dehydro-2,6-dideoxyglucose => UDP-2-acetamido-2,6-dideoxy-alpha-D-glucose. UDP-2-acetamido-4-dehydro-2,6-dideoxyglucose + NADPH + H+ <=> UDP-2-acetamido-2,6-dideoxy-alpha-D-glucose + NADP+ (R12556, EC 1.1.1.-). Catalysed by UDP-4-keto-6-deoxy-GlcNAc-4-reductase: AQ980_11175.
* UDP-N-acetyl-alpha-D-glucosamine <=> UDP-N-acetyl-D-mannosamine (R00420, EC 5.1.3.14). Catalysed by UDP-N-acetylglucosamine 2-epimerase (non-hydrolysing): AQ980_03320.
* D-Glucose 1-phosphate <=> UDP-glucose. UTP + D-Glucose 1-phosphate <=> Diphosphate + UDP-glucose (R00289, EC 2.7.7.9). Catalysed by UTP--glucose-1-phosphate uridylyltransferase: AQ980_05190, AQ980_02960.
* N-Acetyl-alpha-D-glucosamine 1-phosphate => UDP-N-acetyl-alpha-D-glucosamine. UTP + N-Acetyl-alpha-D-glucosamine 1-phosphate <=> Diphosphate + UDP-N-acetyl-alpha-D-glucosamine (R00416, EC 2.7.7.23). Catalysed by bifunctional UDP-N-acetylglucosamine pyrophosphorylase / glucosamine-1-phosphate N-acetyltransferase: AQ980_01535.

## Other genes on the map
* AQ980_02050: UDP-glucose 4-epimerase [K01784; EC 5.1.3.2]
* AQ980_29385: UDP-glucose 4-epimerase [K01784; EC 5.1.3.2]
* AQ980_28185: NAD-dependent dehydratase [K01784; EC 5.1.3.2]
* AQ980_03005: UDP-glucose 4-epimerase [K01784; EC 5.1.3.2]

## Compounds on the reference map, across all species
UDP-glucose; UDP-N-acetyl-alpha-D-glucosamine; UDP-alpha-D-galactose; D-Fructose 6-phosphate; GDP-mannose; D-Glucose 1-phosphate; CMP-N-acetylneuraminate; UDP-glucuronate; UDP-N-acetyl-D-galactosamine; N-Acetylneuraminate; D-Mannose 6-phosphate; GDP-L-fucose; CDP-glucose; UDP-D-galacturonate; D-Mannose 1-phosphate; N-Acetyl-D-mannosamine; dTDP-4-dehydro-beta-L-rhamnose; dTDP-glucose; UDP-N-acetyl-D-mannosamine; CDP-4-dehydro-6-deoxy-D-glucose; GDP-4-dehydro-6-deoxy-D-mannose; CDP-abequose; UDP-L-iduronate; GDP-6-deoxy-D-talose; GDP-6-deoxy-D-mannose; dTDP-6-deoxy-beta-L-talose; dTDP-L-rhamnose; CDP-3,6-dideoxy-D-glucose; CDP-3,6-dideoxy-D-mannose; UDP-alpha-D-galactofuranose; dTDP-4-amino-4,6-dideoxy-D-glucose; CDP-4-dehydro-3,6-dideoxy-D-glucose; dTDP-4-amino-4,6-dideoxy-D-galactose; N-Acetyl-alpha-D-glucosamine 1-phosphate; UDP-N-acetyl-2-amino-2-deoxy-D-glucuronate; UDP-2-acetamido-4-dehydro-2,6-dideoxyglucose; UDP-2-acetamido-4-amino-2,4,6-trideoxy-alpha-D-glucose; dTDP-4-acetamido-4,6-dideoxy-D-glucose; UDP-N-acetyl-D-mannosaminouronate; dTDP-D-fucose; dTDP-4-oxo-6-deoxy-D-glucose; dTDP-3-oxo-6-deoxy-D-glucose; dTDP-3-amino-3,6-dideoxy-D-glucose; UDP-N-acetyl-D-galactosaminuronic acid; CDP-4-dehydro-3,6-dideoxy-D-glucose epimer; CDP-ascarylose; UDP-2,3-diacetamido-2,3-dideoxy-alpha-D-glucuronate; UDP-2,3-diacetamido-2,3-dideoxy-alpha-D-mannuronate; UDP-2-acetamido-2,6-dideoxy-beta-L-arabino-hexos-4-ulose; dTDP-3-amino-3,6-dideoxy-alpha-D-galactopyranose; dTDP-3-dehydro-6-deoxy-alpha-D-galactopyranose; UDP-4-amino-4,6-dideoxy-N-acetyl-beta-L-altrosamine; UDP-2,4-bis(acetamido)-2,4,6-trideoxy-beta-L-altropyranose; 2,4-Bis(acetamido)-2,4,6-trideoxy-beta-L-altropyranose; Pseudaminic acid; CMP-pseudaminic acid; dTDP-3-acetamido-3,6-dideoxy-alpha-D-galactopyranose; UDP-2-acetamido-3-amino-2,3-dideoxy-alpha-D-glucuronate; UDP-2-acetamido-2-deoxy-alpha-D-ribo-hex-3-uluronate; dTDP-4-acetamido-4,6-dideoxy-alpha-D-galactose; GDP-4-dehydro-3,6-dideoxy-alpha-D-mannose; GDP-beta-L-colitose; GDP-4-amino-4,6-dideoxy-alpha-D-mannose; GDP-4-acetamido-4,6-dideoxy-alpha-D-mannose; dTDP-alpha-D-fucofuranose; UDP-2-acetamido-2,6-dideoxy-beta-L-talose; UDP-2-acetamido-2,6-dideoxy-beta-L-lyxo-4-hexulose; UDP-N-acetyl-beta-L-fucosamine; UDP-2-acetamido-2-deoxy-alpha-D-galacturonamide; UDP-2,3-dideoxy-2-acetamido-3-acetamidino-alpha-D-mannuronic acid; UDP-2-acetamido-4-(D-alanylamino)-2,4,6-trideoxy-alpha-D-glucopyranose; UDP-2-acetamido-4-(D-alanylamino)-2,4,6-trideoxy-alpha-D-mannopyranose; 2-Acetamido-4-(D-alanylamino)-2,4,6-trideoxy-D-mannopyranose; 5-N-Acetyl-7-N-(D-alanyl)-legionaminic acid; CMP-5-N-acetyl-7-N-(D-alanyl)-legionaminic acid; UDP-2,4-diacetamido-2,4,6-trideoxy-beta-L-idose; UDP-2,4-diacetamido-2,4,6-trideoxy-beta-L-gulose; 2,4-Diacetamido-2,4,6-trideoxy-beta-L-gulose; 5,7-Diacetamido-3,5,7,9-tetradeoxy-L-glycero-D-galacto-non-2-ulosonic acid; CMP-5,7-diacetamido-3,5,7,9-tetradeoxy-L-glycero-D-galacto-non-2-ulosonic acid; dTDP-3-acetamido-3,6-dideoxy-alpha-D-glucose; UDP-2-acetamido-2,6-dideoxy-beta-L-mannose; UDP-2-acetamido-2,6-dideoxy-beta-L-glucose; UDP-2-acetamido-2,6-dideoxy-alpha-D-galactose; UDP-2-acetamido-2,6-dideoxy-alpha-D-glucose; UDP-2,6-dideoxy-2-acetamidino-beta-L-galactose; UDP-4-amino-4,6-dideoxy-N-acetyl-beta-L-idosamine; GDP-N-formyl-alpha-D-perosamine; UDP-2-acetamido-4-amino-2,4,6-trideoxy-D-galactose; UDP-2-acetamido-2-deoxy-L-altruronic acid

This pathway is O-Antigen nucleotide sugar biosynthesis - Bacillus thuringiensis YWC2-8.
KEGG pathway bthy00541
Class: Metabolism > Glycan biosynthesis and metabolism

The O-antigen is a repetitive glycan polymer with a repeat unit of two to six sugar residues, and comprises the outermost and immunogenic domain of the lipopolysaccharide (map00540). Most of the sugar residues are derived from nucleotide sugars and the genes for their biosynthesis seem to be well conserved among Gram-negative bacterial species. They include UDP-sugars synthesized from Glc-1P via UDP-Glc or from GlcNAc-1P via UDP-GlcNAc, GDP-sugars synthesized from Fru-6P via GDP-Man, and dTDP-sugars and CDP-sugars synthesized from Glc-1P via dTDP-Glc and CDP-Glc, respectively. CMP-sugars are also synthesized from UDP-GlcNAc. The O-antigen nucleotide sugar biosynthesis genes often form gene clusters with glycosyltransferase genes and other processing genes such as for translocation and polymerization.

## Modules complete in this genome
* dTDP-L-Rha biosynthesis, Glc-1P => dTDP-L-Rha (M00793)
* UDP-QuiNAc biosynthesis, UDP-GlcNAc => UDP-QuiNAc (M01009)
* UDP-XylNAc biosynthesis, UDP-GlcNAc => UDP-XylNAc (M01005)

## Related pathways
* Amino sugar and nucleotide sugar metabolism
